Aminosugar metabolism in Salmonella enterica enterica sv Typhimurium LT2
Subsystem of AGORA 1.03 Salmonella enterica enterica sv Typhimurium LT2, a genome-scale metabolic model of Salmonella enterica enterica sv Typhimurium LT2. It holds 17 reactions and 17 genes.

- N-acetyl-D-glucosamine + ATP → N-acetyl-D-glucosamine 6-phosphate(2-) + ADP + H+ in the cytosol. N-Acetylglucosamine Kinase (EC 2.7.1.59), no gene assigned.
- N-acetyl-D-glucosamine 6-phosphate(2-) + H2O → acetate + D-Glucosamine 6-phosphate in the cytosol. N-Acetylglucosamine-6-Phosphate Deacetylase (EC 3.5.1.25), encoded by 99287.1.peg.656.
- D-Glucosamine 6-phosphate + H2O → D-Fructose 6-phosphate + Ammonium in the cytosol. Glucosamine-6-Phosphate Deaminase (EC 3.5.99.6), encoded by 99287.1.peg.657.
- D-Fructose 6-phosphate + L-glutamine → D-Glucosamine 6-phosphate + L-glutamate(1-) in the cytosol. Glutamine-Fructose-6-Phosphate Transaminase (EC 2.6.1.16), encoded by 99287.1.peg.4368 or 99287.1.peg.4367 or 946034.3.peg.600.
- N-acetyl-D-mannosamine 6-phosphate(2-) ⇌ N-acetyl-D-glucosamine 6-phosphate(2-) in the cytosol. N-acetylmannosamine 6-phosphate epimerase (EC 5.1.3.9), encoded by 99287.1.peg.1092 or 99287.1.peg.3223.
- N-acetylneuraminate → N-acetyl-D-mannosamine + pyruvate in the cytosol. N-Acetylneuraminate lyase (EC 4.1.3.3), encoded by 99287.1.peg.3225.
- N-acetyl-D-mannosamine + ATP → N-acetyl-D-mannosamine 6-phosphate(2-) + ADP + H+ in the cytosol. N-Acetyl-D-Mannosamine Kinase (EC 2.7.1.60), encoded by 99287.1.peg.3222.
- H2O + UDP-N-acetyl-alpha-D-glucosamine(2-) ⇌ N-acetyl-D-mannosamine + H+ + UDP in the cytosol. UDP-N-acetyl-D-glucosamine 2-epimerase (Hydrolysis) (EC 3.2.1.183, 5.1.3.14, 5.1.3.7), encoded by 99287.1.peg.3784.
- CDPglucose → CDP-4-dehydro-6-deoxy-D-glucose + H2O in the cytosol. CDPglucose 4,6-hydro-lyase, encoded by 99287.1.peg.2016.
- ATP + D-Glucosamine → ADP + D-Glucosamine 6-phosphate + H+ in the cytosol. Hexokinase (D-Glucosamine:ATP) (EC 2.7.1.1, 2.7.1.8), no gene assigned.
- N-Acetyl-D-glucosamine 1-phosphate + H+ + UTP → Diphosphate + UDP-N-acetyl-alpha-D-glucosamine(2-) in the cytosol. UDP-N-Acetylglucosamine Diphosphorylase (EC 2.7.7.23), encoded by 99287.1.peg.3735.
- UDP-N-acetyl-alpha-D-glucosamine(2-) ⇌ UDP-N-acetyl-D-mannosamine in the cytosol. UDP-N-acetylglucosamine 2-epimerase (EC 5.1.3.14), encoded by 99287.1.peg.3784.
- H2O + 2 NAD+ + UDP-N-acetyl-D-mannosamine → 3 H+ + 2 NADH + UDP-N-acetyl-D-mannosaminouronate in the cytosol. UDP-N-acetyl-D-mannosamine oxidoreductase (EC 1.1.1.336), encoded by 99287.1.peg.3785.
- UDP-N-acetyl-alpha-D-glucosamine(2-) ⇌ UDP-N-acetyl-D-galactosamine(2-) in the cytosol. UDP-N-Acetylglucosamine 4-Epimerase (EC 5.1.3.2, 5.1.3.7), encoded by 99287.1.peg.743 or 99287.1.peg.743.
- (R)-3-Hydroxytetradecanoyl-[acyl-carrier protein] + UDP-N-acetyl-alpha-D-glucosamine(2-) ⇌ acyl carrier protein + UDP-3-O-(3-hydroxytetradecanoyl)-N-acetylglucosamine in the cytosol. UDP-N-acetylglucosamine acyltransferase (EC 2.3.1.129), encoded by 99287.1.peg.226.
- Phosphoenolpyruvate + UDP-N-acetyl-alpha-D-glucosamine(2-) ⇌ phosphate + UDP-N-acetyl-3-O-(1-carboxyvinyl)-D-glucosamine in the cytosol. UDP-N-acetylglucosamine 1-carboxyvinyltransferase (EC 2.5.1.7), encoded by 99287.1.peg.3193.
- UDP-D-galactose(2-) → UDP-D-galacto-1,4-furanose in the cytosol. UDPgalactopyranose mutase (EC 5.4.99.9), encoded by 99287.1.peg.692.